Transport, Outer Membrane in Turicibacter sanguinis PC909
Subsystem of EMBL GEMs Turicibacter sanguinis PC909, a genome-scale metabolic model of Turicibacter sanguinis PC909. It holds 3 reactions.
The model file names no subsystems; reactions are grouped by the subsystem or pathway that their identifiers have in BiGG, VMH, KEGG or MetaCyc, so a group may be only a fragment of its pathway.

- Adenosine [extracellular space] ⇌ Adenosine [periplasm]. Adenosine transport via diffusion (extracellular to periplasm), no gene assigned.
- Ferrioxamine-E-fe [extracellular space] ⇌ Ferrioxamine-E-fe [periplasm]. Ferrioxamine E fe transport via diffusion extracellular to periplasm, no gene assigned.
- 4-Hydroxyphenylacetate [extracellular space] ⇌ 4-Hydroxyphenylacetate [periplasm]. 4-hydroxyphenylacetate transport via diffusion (extracellular to periplasm), no gene assigned.